One subsystem of Saccharomyces cerevisiae_ActSeekN-M-2459.900716071449 (SandraCastilloPriego/CarveFungi), a genome-scale metabolic model of Saccharomyces cerevisiae: 6 reactions and 2 genes.
The model file names no subsystems; reactions are grouped by the subsystem or pathway that their identifiers have in BiGG, VMH, KEGG or MetaCyc, so a group may be only a fragment of its pathway.

reaction | equation | compartment | EC | gene rule | PMID
L-Isoleucine:2-oxoglutarate aminotransferase (2.6.1.42) | (S)-3-methyl-2-oxopentanoate + L-glutamate ⇌ 2-oxoglutarate + L-isoleucine zwitterion | cytosol | 2.6.1.42 | NP_012682.1 | -
L-Leucine:2-oxoglutarate aminotransferase (2.6.1.6|2.6.1.42|2.6.1.67) | 4-methyl-2-oxopentanoate + L-glutamate ⇌ 2-oxoglutarate + L-leucine zwitterion | cytosol | 2.6.1.6, 2.6.1.42, 2.6.1.67 | NP_012682.1 | -
L-Isoleucine:2-oxoglutarate aminotransferase (2.6.1.42) | (S)-3-methyl-2-oxopentanoate + L-glutamate ⇌ 2-oxoglutarate + L-isoleucine zwitterion | mitochondrion | 2.6.1.42 | NP_012078.3 | -
L-Leucine:2-oxoglutarate aminotransferase (2.6.1.6|2.6.1.42|2.6.1.67) | 4-methyl-2-oxopentanoate + L-glutamate ⇌ 2-oxoglutarate + L-leucine zwitterion | mitochondrion | 2.6.1.6, 2.6.1.42, 2.6.1.67 | NP_012078.3 | -
L-Valine:2-oxoglutarate aminotransferase (2.6.1.6|2.6.1.42) | 3-methyl-2-oxobutanoate + L-glutamate → 2-oxoglutarate + L-valine zwitterion | cytosol | 2.6.1.6, 2.6.1.42 | NP_012682.1 | -
L-Valine:2-oxoglutarate aminotransferase (2.6.1.6|2.6.1.42) | 3-methyl-2-oxobutanoate + L-glutamate → 2-oxoglutarate + L-valine zwitterion | mitochondrion | 2.6.1.6, 2.6.1.42 | NP_012078.3 | -

Subsystem: Valine, leucine and isoleucine degradation